Transport, periplasmatic in Escherichia coli KTE207 (part 1 of 6)
Subsystem of AGORA2 Escherichia coli KTE207, a genome-scale metabolic model of Escherichia coli KTE207, version 2.01. It holds 1142 reactions.

- 1,5-Diaminopentane [extracellular space] ⇌ 1,5-Diaminopentane [periplasm]. 1,5-Diaminopentane diffusion extracellular to periplasm, no gene assigned.
- 1,5-Diaminopentane [cytosol] + H+ [periplasm] + L-lysine [periplasm] ⇌ 1,5-Diaminopentane [periplasm] + H+ [cytosol] + L-lysine [cytosol]. Lysine/Cadaverine antiporter, periplasmatic, no gene assigned.
- H+ [periplasm] + L-lysine [periplasm] ⇌ H+ [cytosol] + L-lysine [cytosol]. L-lysine reversible transport via proton symport, periplasmatic, no gene assigned.
- H+ [periplasm] + L-lysine [cytosol] → H+ [cytosol] + L-lysine [periplasm]. L-lysine transport out via proton antiport (cytoplasm to extracellular), periplasmatic, no gene assigned.
- L-lysine [extracellular space] ⇌ L-lysine [periplasm]. L-lysine diffusion extracellular to periplasm, no gene assigned.
- 1,5-Diaminopentane [cytosol] → 1,5-Diaminopentane [periplasm]. 1,5-Diaminopentane (cadaverine) export, periplasmatic, no gene assigned.
- 1-hydroxy S-ibuprofen-glucuronide [extracellular space] ⇌ 1-hydroxy S-ibuprofen-glucuronide [periplasm]. 1-hydroxy S-ibuprofen-glucuronide diffusion extracellular to periplasm, no gene assigned.
- 1-hydroxy S-ibuprofen-glucuronide [periplasm] + H+ [periplasm] → 1-hydroxy S-ibuprofen-glucuronide [cytosol] + H+ [cytosol]. Glucuronate transport in via proton symport (in),1-hydroxy S-ibuprofen-glucuronide, periplasmatic, no gene assigned.
- 1-hydroxy S-ibuprofen [cytosol] → 1-hydroxy S-ibuprofen [periplasm]. beta-glucuronidase reaction product export,1-hydroxy S-ibuprofen, periplasmatic, no gene assigned.
- 1-hydroxy S-ibuprofen [extracellular space] ⇌ 1-hydroxy S-ibuprofen [periplasm]. 1-hydroxy S-ibuprofen diffusion extracellular to periplasm, no gene assigned.
- 1-OH-midazolam-glucuronide [extracellular space] ⇌ 1-OH-midazolam-glucuronide [periplasm]. 1-OH-midazolam-glucuronide diffusion extracellular to periplasm, no gene assigned.
- 1-OH-midazolam-glucuronide [periplasm] + H+ [periplasm] → 1-OH-midazolam-glucuronide [cytosol] + H+ [cytosol]. Glucuronate transport in via proton symport 1-OH-midazolam-glucuronide, periplasmatic, no gene assigned.
- 1-OH-midazolam [cytosol] → 1-OH-midazolam [periplasm]. beta-glucuronidase reaction product export 1-OH-midazolam, periplasmatic, no gene assigned.
- 1-OH-midazolam [extracellular space] ⇌ 1-OH-midazolam [periplasm]. 1-OH-midazolam diffusion extracellular to periplasm, no gene assigned.
- 2-Dehydro-3-deoxy-D-gluconate [extracellular space] ⇌ 2-Dehydro-3-deoxy-D-gluconate [periplasm]. 2-Dehydro-3-deoxy-D-gluconate diffusion extracellular to periplasm, no gene assigned.
- 2-Dehydro-3-deoxy-D-gluconate [periplasm] + H+ [periplasm] ⇌ 2-Dehydro-3-deoxy-D-gluconate [cytosol] + H+ [cytosol]. 2-dehydro-3-deoxy-D-gluconate transport via proton symport, reversible, periplasmatic, no gene assigned.
- 2-Demethylmenaquinone 8 [extracellular space] ⇌ 2-Demethylmenaquinone 8 [periplasm]. 2-Demethylmenaquinone 8 diffusion extracellular to periplasm, no gene assigned.
- 2-Demethylmenaquinone 8 [periplasm] + ATP [cytosol] + H2O [cytosol] → 2-Demethylmenaquinone 8 [cytosol] + ADP [cytosol] + H+ [cytosol] + phosphate [cytosol]. 2-Demethylmenaquinone 8 uptake via ABC transporter, periplasmatic, no gene assigned.
- 2-hydroxy-atorvastatin-acyl-glucuronide [extracellular space] ⇌ 2-hydroxy-atorvastatin-acyl-glucuronide [periplasm]. 2-hydroxy-atorvastatin-acyl-glucuronide diffusion extracellular to periplasm, no gene assigned.
- 2-hydroxy-atorvastatin-acyl-glucuronide [periplasm] + H+ [periplasm] → 2-hydroxy-atorvastatin-acyl-glucuronide [cytosol] + H+ [cytosol]. Glucuronate transport in via proton symport 2-hydroxy-atorvastatin-acyl-glucuronide, periplasmatic, no gene assigned.
- 2-hydroxy-atorvastatin-acid / ortho-hydroxy-atorvastatin acid [cytosol] → 2-hydroxy-atorvastatin-acid / ortho-hydroxy-atorvastatin acid [periplasm]. beta-glucuronidase reaction product export 2-hydroxy-atorvastatin-acid / ortho-hydroxy-atorvastatin acid, periplasmatic, no gene assigned.
- 2-hydroxy-atorvastatin-acid / ortho-hydroxy-atorvastatin acid [extracellular space] ⇌ 2-hydroxy-atorvastatin-acid / ortho-hydroxy-atorvastatin acid [periplasm]. 2-hydroxy-atorvastatin-acid / ortho-hydroxy-atorvastatin acid diffusion extracellular to periplasm, no gene assigned.
- 2-hydroxy-atorvastatin-lactone-glucuronide [extracellular space] ⇌ 2-hydroxy-atorvastatin-lactone-glucuronide [periplasm]. 2-hydroxy-atorvastatin-lactone-glucuronide diffusion extracellular to periplasm, no gene assigned.
- 2-hydroxy-atorvastatin-lactone-glucuronide [periplasm] + H+ [periplasm] → 2-hydroxy-atorvastatin-lactone-glucuronide [cytosol] + H+ [cytosol]. Glucuronate transport in via proton symport 2-hydroxy-atorvastatin-lactone-glucuronide, periplasmatic, no gene assigned.
- 2-hydroxy-atorvastatin-lactone / ortho-hydroxy-atorvastatin lactone [cytosol] → 2-hydroxy-atorvastatin-lactone / ortho-hydroxy-atorvastatin lactone [periplasm]. beta-glucuronidase reaction product export 2-hydroxy-atorvastatin-lactone / ortho-hydroxy-atorvastatin lactone, periplasmatic, no gene assigned.
- 2-hydroxy-atorvastatin-lactone / ortho-hydroxy-atorvastatin lactone [extracellular space] ⇌ 2-hydroxy-atorvastatin-lactone / ortho-hydroxy-atorvastatin lactone [periplasm]. 2-hydroxy-atorvastatin-lactone / ortho-hydroxy-atorvastatin lactone diffusion extracellular to periplasm, no gene assigned.
- 2-hydroxy S-ibuprofen-glucuronide [extracellular space] ⇌ 2-hydroxy S-ibuprofen-glucuronide [periplasm]. 2-hydroxy S-ibuprofen-glucuronide diffusion extracellular to periplasm, no gene assigned.
- 2-hydroxy S-ibuprofen-glucuronide [periplasm] + H+ [periplasm] → 2-hydroxy S-ibuprofen-glucuronide [cytosol] + H+ [cytosol]. Glucuronate transport in via proton symport (in),2-hydroxy S-ibuprofen-glucuronide, periplasmatic, no gene assigned.
- 2-hydroxy-S-ibuprofen [cytosol] → 2-hydroxy-S-ibuprofen [periplasm]. beta-glucuronidase reaction product export,2-hydroxy-S-ibuprofen, periplasmatic, no gene assigned.
- 2-hydroxy-S-ibuprofen [extracellular space] ⇌ 2-hydroxy-S-ibuprofen [periplasm]. 2-hydroxy-S-ibuprofen diffusion extracellular to periplasm, no gene assigned.
- 2-Hydroxyphenylacetate [extracellular space] ⇌ 2-Hydroxyphenylacetate [periplasm]. 2-Hydroxyphenylacetate diffusion extracellular to periplasm, no gene assigned.
- 2-Hydroxyphenylacetate [periplasm] + H+ [periplasm] ⇌ 2-Hydroxyphenylacetate [cytosol] + H+ [cytosol]. 2-Hydroxyphenylacetate transport in via proton symport reversible, periplasmatic, no gene assigned.
- 2-Oxobutanoate [extracellular space] ⇌ 2-Oxobutanoate [periplasm]. 2-Oxobutanoate diffusion extracellular to periplasm, no gene assigned.
- 2-Oxobutanoate [periplasm] + H+ [periplasm] ⇌ 2-Oxobutanoate [cytosol] + H+ [cytosol]. 2-Oxobutanoate transport via proton symport, reversible, periplasmatic, no gene assigned.
- 2-Hydroxy Carbamazepine Glucuronide [extracellular space] ⇌ 2-Hydroxy Carbamazepine Glucuronide [periplasm]. 2-Hydroxy Carbamazepine Glucuronide diffusion extracellular to periplasm, no gene assigned.
- 2-Hydroxy Carbamazepine Glucuronide [periplasm] + H+ [periplasm] → 2-Hydroxy Carbamazepine Glucuronide [cytosol] + H+ [cytosol]. Glucuronate transport in via proton symport 2-Hydroxy Carbamazepine Glucuronide, periplasmatic, no gene assigned.
- 2-Hydroxycarbamazepine [cytosol] → 2-Hydroxycarbamazepine [periplasm]. beta-glucuronidase reaction product export 2-Hydroxycarbamazepine, periplasmatic, no gene assigned.
- 2-Hydroxycarbamazepine [extracellular space] ⇌ 2-Hydroxycarbamazepine [periplasm]. 2-Hydroxycarbamazepine diffusion extracellular to periplasm, no gene assigned.
- 2-Hydroxymetronidazole Glucuronide [extracellular space] ⇌ 2-Hydroxymetronidazole Glucuronide [periplasm]. 2-Hydroxymetronidazole Glucuronide diffusion extracellular to periplasm, no gene assigned.
- 2-Hydroxymetronidazole Glucuronide [periplasm] + H+ [periplasm] → 2-Hydroxymetronidazole Glucuronide [cytosol] + H+ [cytosol]. Glucuronate transport in via proton symport 2-Hydroxymetronidazole Glucuronide, periplasmatic, no gene assigned.
- 2-Hydroxymetronidazole [cytosol] → 2-Hydroxymetronidazole [periplasm]. beta-glucuronidase reaction product export 2-Hydroxymetronidazole, periplasmatic, no gene assigned.
- 2-Hydroxymetronidazole [extracellular space] ⇌ 2-Hydroxymetronidazole [periplasm]. 2-Hydroxymetronidazole diffusion extracellular to periplasm, no gene assigned.
- 3-hydroxy S-ibuprofen-glucuronide [extracellular space] ⇌ 3-hydroxy S-ibuprofen-glucuronide [periplasm]. 3-hydroxy S-ibuprofen-glucuronide diffusion extracellular to periplasm, no gene assigned.
- 3-hydroxy S-ibuprofen-glucuronide [periplasm] + H+ [periplasm] → 3-hydroxy S-ibuprofen-glucuronide [cytosol] + H+ [cytosol]. Glucuronate transport in via proton symport (in),3-hydroxy S-ibuprofen-glucuronide, periplasmatic, no gene assigned.
- 3-hydroxy S-ibuprofen [cytosol] → 3-hydroxy S-ibuprofen [periplasm]. beta-glucuronidase reaction product export,3-hydroxy S-ibuprofen, periplasmatic, no gene assigned.
- 3-hydroxy S-ibuprofen [extracellular space] ⇌ 3-hydroxy S-ibuprofen [periplasm]. 3-hydroxy S-ibuprofen diffusion extracellular to periplasm, no gene assigned.
- 3-methoxy-acetaminophen [cytosol] → 3-methoxy-acetaminophen [periplasm]. beta-glucuronidase reaction product export 3-methoxy-acetaminophen, periplasmatic, no gene assigned.
- 3-methoxy-acetaminophen [extracellular space] ⇌ 3-methoxy-acetaminophen [periplasm]. 3-methoxy-acetaminophen diffusion extracellular to periplasm, no gene assigned.
- 3-Hydroxy Carbamazepine Glucuronide [extracellular space] ⇌ 3-Hydroxy Carbamazepine Glucuronide [periplasm]. 3-Hydroxy Carbamazepine Glucuronide diffusion extracellular to periplasm, no gene assigned.
- 3-Hydroxy Carbamazepine Glucuronide [periplasm] + H+ [periplasm] → 3-Hydroxy Carbamazepine Glucuronide [cytosol] + H+ [cytosol]. Glucuronate transport in via proton symport 3-Hydroxy Carbamazepine Glucuronide, periplasmatic, no gene assigned.
- 3-Hydroxycarbamazepine [cytosol] → 3-Hydroxycarbamazepine [periplasm]. beta-glucuronidase reaction product export 3-Hydroxycarbamazepine, periplasmatic, no gene assigned.
- 3-Hydroxycarbamazepine [extracellular space] ⇌ 3-Hydroxycarbamazepine [periplasm]. 3-Hydroxycarbamazepine diffusion extracellular to periplasm, no gene assigned.
- 3-Hydroxydesloratadine Glucuronide [extracellular space] ⇌ 3-Hydroxydesloratadine Glucuronide [periplasm]. 3-Hydroxydesloratadine Glucuronide diffusion extracellular to periplasm, no gene assigned.
- 3-Hydroxydesloratadine Glucuronide [periplasm] + H+ [periplasm] → 3-Hydroxydesloratadine Glucuronide [cytosol] + H+ [cytosol]. Glucuronate transport in via proton symport 3-Hydroxydesloratadine Glucuronide, periplasmatic, no gene assigned.
- 3-Hydroxydesloratadine [cytosol] → 3-Hydroxydesloratadine [periplasm]. beta-glucuronidase reaction product export 3-Hydroxydesloratadine, periplasmatic, no gene assigned.
- 3-Hydroxydesloratadine [extracellular space] ⇌ 3-Hydroxydesloratadine [periplasm]. 3-Hydroxydesloratadine diffusion extracellular to periplasm, no gene assigned.
- 3-Hydroxy N-Desethylamiodarone Glucuronide (3-Hydroxy_MDEA_Glc) (M15) [extracellular space] ⇌ 3-Hydroxy N-Desethylamiodarone Glucuronide (3-Hydroxy_MDEA_Glc) (M15) [periplasm]. 3-Hydroxy N-Desethylamiodarone Glucuronide (3-Hydroxy_MDEA_Glc) (M15) diffusion extracellular to periplasm, no gene assigned.
- 3-Hydroxy N-Desethylamiodarone Glucuronide (3-Hydroxy_MDEA_Glc) (M15) [periplasm] + H+ [periplasm] → 3-Hydroxy N-Desethylamiodarone Glucuronide (3-Hydroxy_MDEA_Glc) (M15) [cytosol] + H+ [cytosol]. Glucuronate transport in via proton symport 3-Hydroxy N-Desethylamiodarone Glucuronide (3-Hydroxy_MDEA_Glc) (M15), periplasmatic, no gene assigned.
- 3-Hydroxy N-Desethylamiodarone (3-Hydroxy_MDEA) (M8) [cytosol] → 3-Hydroxy N-Desethylamiodarone (3-Hydroxy_MDEA) (M8) [periplasm]. beta-glucuronidase reaction product export 3-Hydroxy N-Desethylamiodarone (3-Hydroxy_MDEA) (M8), periplasmatic, no gene assigned.
- 3-Hydroxy N-Desethylamiodarone (3-Hydroxy_MDEA) (M8) [extracellular space] ⇌ 3-Hydroxy N-Desethylamiodarone (3-Hydroxy_MDEA) (M8) [periplasm]. 3-Hydroxy N-Desethylamiodarone (3-Hydroxy_MDEA) (M8) diffusion extracellular to periplasm, no gene assigned.
- 3-Hydroxymorphinan O-Glucuronide [extracellular space] ⇌ 3-Hydroxymorphinan O-Glucuronide [periplasm]. 3-Hydroxymorphinan O-Glucuronide diffusion extracellular to periplasm, no gene assigned.
- 3-Hydroxymorphinan O-Glucuronide [periplasm] + H+ [periplasm] → 3-Hydroxymorphinan O-Glucuronide [cytosol] + H+ [cytosol]. Glucuronate transport in via proton symport 3-Hydroxymorphinan O-Glucuronide, periplasmatic, no gene assigned.
- 3-Hydroxymorphinan [cytosol] → 3-Hydroxymorphinan [periplasm]. beta-glucuronidase reaction product export 3-Hydroxymorphinan, periplasmatic, no gene assigned.
- 3-Hydroxymorphinan [extracellular space] ⇌ 3-Hydroxymorphinan [periplasm]. 3-Hydroxymorphinan diffusion extracellular to periplasm, no gene assigned.
- 4-Aminobutanoate [extracellular space] ⇌ 4-Aminobutanoate [periplasm]. 4-Aminobutanoate diffusion extracellular to periplasm, no gene assigned.
- 4-Aminobutanoate [periplasm] + H+ [periplasm] → 4-Aminobutanoate [cytosol] + H+ [cytosol]. 4-aminobutyrate reversible transport in via proton symport, irreversible, periplasmatic, no gene assigned.
- 4-Aminobutanoate [cytosol] + L-glutamate [periplasm] ⇌ 4-Aminobutanoate [periplasm] + L-glutamate [cytosol]. 4-aminobutyrate/glutamate antiport, periplasmatic, no gene assigned.
- 4-Aminobenzoate [extracellular space] ⇌ 4-Aminobenzoate [periplasm]. 4-Aminobenzoate diffusion extracellular to periplasm, no gene assigned.
- 4-Aminobenzoate [periplasm] + H+ [periplasm] → 4-Aminobenzoate [cytosol] + H+ [cytosol]. 4-aminobenzoic acid transport via proton symport, periplasmatic, no gene assigned.
- 4-Dehydroxytempol 1-O-Glucuronide [extracellular space] ⇌ 4-Dehydroxytempol 1-O-Glucuronide [periplasm]. 4-Dehydroxytempol 1-O-Glucuronide diffusion extracellular to periplasm, no gene assigned.
- 4-Dehydroxytempol 1-O-Glucuronide [periplasm] + H+ [periplasm] → 4-Dehydroxytempol 1-O-Glucuronide [cytosol] + H+ [cytosol]. Glucuronate transport in via proton symport 4-Dehydroxytempol 1-O-Glucuronide, periplasmatic, no gene assigned.
- 4-Dehydroxytempol [cytosol] → 4-Dehydroxytempol [periplasm]. beta-glucuronidase reaction product export 4-Dehydroxytempol, periplasmatic, no gene assigned.
- 4-Dehydroxytempol [extracellular space] ⇌ 4-Dehydroxytempol [periplasm]. 4-Dehydroxytempol diffusion extracellular to periplasm, no gene assigned.
- 4-OH-midazolam-glucuronide [extracellular space] ⇌ 4-OH-midazolam-glucuronide [periplasm]. 4-OH-midazolam-glucuronide diffusion extracellular to periplasm, no gene assigned.
- 4-OH-midazolam-glucuronide [periplasm] + H+ [periplasm] → 4-OH-midazolam-glucuronide [cytosol] + H+ [cytosol]. Glucuronate transport in via proton symport 4-OH-midazolam-glucuronide, periplasmatic, no gene assigned.
- 4-OH-midazolam [cytosol] → 4-OH-midazolam [periplasm]. beta-glucuronidase reaction product export 4-OH-midazolam, periplasmatic, no gene assigned.
- 4-OH-midazolam [extracellular space] ⇌ 4-OH-midazolam [periplasm]. 4-OH-midazolam diffusion extracellular to periplasm, no gene assigned.
- 4-Hydroxydiclofenac Glucuronide [extracellular space] ⇌ 4-Hydroxydiclofenac Glucuronide [periplasm]. 4-Hydroxydiclofenac Glucuronide diffusion extracellular to periplasm, no gene assigned.
- 4-Hydroxydiclofenac Glucuronide [periplasm] + H+ [periplasm] → 4-Hydroxydiclofenac Glucuronide [cytosol] + H+ [cytosol]. Glucuronate transport in via proton symport 4-Hydroxydiclofenac Glucuronide, periplasmatic, no gene assigned.
- 4-Hydroxydiclofenac [cytosol] → 4-Hydroxydiclofenac [periplasm]. beta-glucuronidase reaction product export 4-Hydroxydiclofenac, periplasmatic, no gene assigned.
- 4-Hydroxydiclofenac [extracellular space] ⇌ 4-Hydroxydiclofenac [periplasm]. 4-Hydroxydiclofenac diffusion extracellular to periplasm, no gene assigned.
- 4-Hydroxybenzyl Ketoprofen Glucuronide [extracellular space] ⇌ 4-Hydroxybenzyl Ketoprofen Glucuronide [periplasm]. 4-Hydroxybenzyl Ketoprofen Glucuronide diffusion extracellular to periplasm, no gene assigned.
- 4-Hydroxybenzyl Ketoprofen Glucuronide [periplasm] + H+ [periplasm] → 4-Hydroxybenzyl Ketoprofen Glucuronide [cytosol] + H+ [cytosol]. Glucuronate transport in via proton symport 4-Hydroxybenzyl Ketoprofen Glucuronide, periplasmatic, no gene assigned.
- 4-Hydroxybenzyl Ketoprofen [cytosol] → 4-Hydroxybenzyl Ketoprofen [periplasm]. beta-glucuronidase reaction product export 4-Hydroxybenzyl Ketoprofen, periplasmatic, no gene assigned.
- 4-Hydroxybenzyl Ketoprofen [extracellular space] ⇌ 4-Hydroxybenzyl Ketoprofen [periplasm]. 4-Hydroxybenzyl Ketoprofen diffusion extracellular to periplasm, no gene assigned.
- 4-Hydroxy Levamisole Glucuronide [extracellular space] ⇌ 4-Hydroxy Levamisole Glucuronide [periplasm]. 4-Hydroxy Levamisole Glucuronide diffusion extracellular to periplasm, no gene assigned.
- 4-Hydroxy Levamisole Glucuronide [periplasm] + H+ [periplasm] → 4-Hydroxy Levamisole Glucuronide [cytosol] + H+ [cytosol]. Glucuronate transport in via proton symport 4-Hydroxy Levamisole Glucuronide, periplasmatic, no gene assigned.
- 4-Hydroxy Levamisole (M1) [cytosol] → 4-Hydroxy Levamisole (M1) [periplasm]. beta-glucuronidase reaction product export 4-Hydroxy Levamisole (M1), periplasmatic, no gene assigned.
- 4-Hydroxy Levamisole (M1) [extracellular space] ⇌ 4-Hydroxy Levamisole (M1) [periplasm]. 4-Hydroxy Levamisole (M1) diffusion extracellular to periplasm, no gene assigned.
- 4-Hydroxymethamphetamine Glucuronide [extracellular space] ⇌ 4-Hydroxymethamphetamine Glucuronide [periplasm]. 4-Hydroxymethamphetamine Glucuronide diffusion extracellular to periplasm, no gene assigned.
- 4-Hydroxymethamphetamine Glucuronide [periplasm] + H+ [periplasm] → 4-Hydroxymethamphetamine Glucuronide [cytosol] + H+ [cytosol]. Glucuronate transport in via proton symport 4-Hydroxymethamphetamine Glucuronide, periplasmatic, no gene assigned.
- 4-Hydroxymethamphetamine [cytosol] → 4-Hydroxymethamphetamine [periplasm]. beta-glucuronidase reaction product export 4-Hydroxymethamphetamine, periplasmatic, no gene assigned.
- 4-Hydroxymethamphetamine [extracellular space] ⇌ 4-Hydroxymethamphetamine [periplasm]. 4-Hydroxymethamphetamine diffusion extracellular to periplasm, no gene assigned.
- 4-Hydroxypropranolol Glucuronide [extracellular space] ⇌ 4-Hydroxypropranolol Glucuronide [periplasm]. 4-Hydroxypropranolol Glucuronide diffusion extracellular to periplasm, no gene assigned.
- 4-Hydroxypropranolol Glucuronide [periplasm] + H+ [periplasm] → 4-Hydroxypropranolol Glucuronide [cytosol] + H+ [cytosol]. Glucuronate transport in via proton symport 4-Hydroxypropranolol Glucuronide, periplasmatic, no gene assigned.
- 4-Hydroxypropanolol [cytosol] → 4-Hydroxypropanolol [periplasm]. beta-glucuronidase reaction product export 4-Hydroxypropanolol, periplasmatic, no gene assigned.
- 4-Hydroxypropanolol [extracellular space] ⇌ 4-Hydroxypropanolol [periplasm]. 4-Hydroxypropanolol diffusion extracellular to periplasm, no gene assigned.
- 4-Hydroxy Triazolam Glucuronide [extracellular space] ⇌ 4-Hydroxy Triazolam Glucuronide [periplasm]. 4-Hydroxy Triazolam Glucuronide diffusion extracellular to periplasm, no gene assigned.
- 4-Hydroxy Triazolam Glucuronide [periplasm] + H+ [periplasm] → 4-Hydroxy Triazolam Glucuronide [cytosol] + H+ [cytosol]. Glucuronate transport in via proton symport 4-Hydroxy Triazolam Glucuronide, periplasmatic, no gene assigned.
- 4-Hydroxytriazolam [cytosol] → 4-Hydroxytriazolam [periplasm]. beta-glucuronidase reaction product export 4-Hydroxytriazolam, periplasmatic, no gene assigned.
- 4-Hydroxytriazolam [extracellular space] ⇌ 4-Hydroxytriazolam [periplasm]. 4-Hydroxytriazolam diffusion extracellular to periplasm, no gene assigned.
- 4-Hydroxyvoriconazole Glucuronide [extracellular space] ⇌ 4-Hydroxyvoriconazole Glucuronide [periplasm]. 4-Hydroxyvoriconazole Glucuronide diffusion extracellular to periplasm, no gene assigned.
- 4-Hydroxyvoriconazole Glucuronide [periplasm] + H+ [periplasm] → 4-Hydroxyvoriconazole Glucuronide [cytosol] + H+ [cytosol]. Glucuronate transport in via proton symport 4-Hydroxyvoriconazole Glucuronide, periplasmatic, no gene assigned.
- 4-Hydroxyvoriconazole [cytosol] → 4-Hydroxyvoriconazole [periplasm]. beta-glucuronidase reaction product export 4-Hydroxyvoriconazole, periplasmatic, no gene assigned.
- 4-Hydroxyvoriconazole [extracellular space] ⇌ 4-Hydroxyvoriconazole [periplasm]. 4-Hydroxyvoriconazole diffusion extracellular to periplasm, no gene assigned.
- 5-Aminosalicylic Acid (Mesalamine) [extracellular space] ⇌ 5-Aminosalicylic Acid (Mesalamine) [periplasm]. 5-aminosalicylic acid (Mesalamine) diffusion extracellular to periplasm, no gene assigned.
- 5-Aminosalicylic Acid (Mesalamine) [periplasm] ⇌ 5-Aminosalicylic Acid (Mesalamine) [cytosol]. 5-aminosalicylic acid permease, periplasmatic, no gene assigned.
- 5-Fluorouracil [extracellular space] ⇌ 5-Fluorouracil [periplasm]. 5-Fluorouracil diffusion extracellular to periplasm, no gene assigned.
- 5-Fluorouracil [periplasm] ⇌ 5-Fluorouracil [cytosol]. 5-Fluorouracil transport via Faciliated Diffusion, periplasmatic, no gene assigned.
- 5-Methyltetrahydrofolate [extracellular space] ⇌ 5-Methyltetrahydrofolate [periplasm]. 5-Methyltetrahydrofolate diffusion extracellular to periplasm, no gene assigned.
- 5-hydroxy-fluvastatin-glucuronide [extracellular space] ⇌ 5-hydroxy-fluvastatin-glucuronide [periplasm]. 5-hydroxy-fluvastatin-glucuronide diffusion extracellular to periplasm, no gene assigned.
- 5-hydroxy-fluvastatin-glucuronide [periplasm] + H+ [periplasm] → 5-hydroxy-fluvastatin-glucuronide [cytosol] + H+ [cytosol]. Glucuronate transport in via proton symport 5-hydroxy-fluvastatin-glucuronide, periplasmatic, no gene assigned.
- 5-hydroxy-fluvastatin [cytosol] → 5-hydroxy-fluvastatin [periplasm]. beta-glucuronidase reaction product export 5-hydroxy-fluvastatin, periplasmatic, no gene assigned.
- 5-hydroxy-fluvastatin [extracellular space] ⇌ 5-hydroxy-fluvastatin [periplasm]. 5-hydroxy-fluvastatin diffusion extracellular to periplasm, no gene assigned.
- 5-Hydroxy-Sulfapyridine-O-Glucuronide [extracellular space] ⇌ 5-Hydroxy-Sulfapyridine-O-Glucuronide [periplasm]. 5-Hydroxy-Sulfapyridine-O-Glucuronide diffusion extracellular to periplasm, no gene assigned.
- 5-Hydroxy-Sulfapyridine-O-Glucuronide [periplasm] + H+ [periplasm] → 5-Hydroxy-Sulfapyridine-O-Glucuronide [cytosol] + H+ [cytosol]. Glucuronate transport in via proton symport 5-Hydroxy-Sulfapyridine-O-Glucuronide, periplasmatic, no gene assigned.
- 5-Hydroxy-Sulfapyridine [cytosol] → 5-Hydroxy-Sulfapyridine [periplasm]. beta-glucuronidase reaction product export 5-Hydroxy-Sulfapyridine, periplasmatic, no gene assigned.
- 5-Hydroxy-Sulfapyridine [extracellular space] ⇌ 5-Hydroxy-Sulfapyridine [periplasm]. 5-Hydroxy-Sulfapyridine diffusion extracellular to periplasm, no gene assigned.
- 6-beta-OH-gliclazide-glucuronide [extracellular space] ⇌ 6-beta-OH-gliclazide-glucuronide [periplasm]. 6-beta-OH-gliclazide-glucuronide diffusion extracellular to periplasm, no gene assigned.
- 6-beta-OH-gliclazide-glucuronide [periplasm] + H+ [periplasm] → 6-beta-OH-gliclazide-glucuronide [cytosol] + H+ [cytosol]. Glucuronate transport in via proton symport 6-beta-OH-gliclazide-glucuronide, periplasmatic, no gene assigned.
- 6-beta-OH-gliclazide [cytosol] → 6-beta-OH-gliclazide [periplasm]. beta-glucuronidase reaction product export 6-beta-OH-gliclazide, periplasmatic, no gene assigned.
- 6-beta-OH-gliclazide [extracellular space] ⇌ 6-beta-OH-gliclazide [periplasm]. 6-beta-OH-gliclazide diffusion extracellular to periplasm, no gene assigned.
- 6-hydroxy-fluvastatin-glucuronide [extracellular space] ⇌ 6-hydroxy-fluvastatin-glucuronide [periplasm]. 6-hydroxy-fluvastatin-glucuronide diffusion extracellular to periplasm, no gene assigned.
- 6-hydroxy-fluvastatin-glucuronide [periplasm] + H+ [periplasm] → 6-hydroxy-fluvastatin-glucuronide [cytosol] + H+ [cytosol]. Glucuronate transport in via proton symport 6-hydroxy-fluvastatin-glucuronide, periplasmatic, no gene assigned.
- 6-hydroxy-fluvastatin [cytosol] → 6-hydroxy-fluvastatin [periplasm]. beta-glucuronidase reaction product export 6-hydroxy-fluvastatin, periplasmatic, no gene assigned.
- 6-hydroxy-fluvastatin [extracellular space] ⇌ 6-hydroxy-fluvastatin [periplasm]. 6-hydroxy-fluvastatin diffusion extracellular to periplasm, no gene assigned.
- 7-Aminoclonazepam [extracellular space] ⇌ 7-Aminoclonazepam [periplasm]. 7-Aminoclonazepam diffusion extracellular to periplasm, no gene assigned.
- 7-beta-OH-gliclazide-glucuronide [extracellular space] ⇌ 7-beta-OH-gliclazide-glucuronide [periplasm]. 7-beta-OH-gliclazide-glucuronide diffusion extracellular to periplasm, no gene assigned.
- 7-beta-OH-gliclazide-glucuronide [periplasm] + H+ [periplasm] → 7-beta-OH-gliclazide-glucuronide [cytosol] + H+ [cytosol]. Glucuronate transport in via proton symport (in),7-beta-OH-gliclazide-glucuronide, periplasmatic, no gene assigned.
- 7-beta-OH-gliclazide [cytosol] → 7-beta-OH-gliclazide [periplasm]. beta-glucuronidase reaction product export,7-beta-OH-gliclazide, periplasmatic, no gene assigned.
- 7-beta-OH-gliclazide [extracellular space] ⇌ 7-beta-OH-gliclazide [periplasm]. 7-beta-OH-gliclazide diffusion extracellular to periplasm, no gene assigned.
- 7-Dehydrochenodeoxycholate [extracellular space] ⇌ 7-Dehydrochenodeoxycholate [periplasm]. 7-Dehydrochenodeoxycholate diffusion extracellular to periplasm, no gene assigned.
- 3alpha,12alpha-Dihydroxy-7-oxo-5beta-cholanate [extracellular space] ⇌ 3alpha,12alpha-Dihydroxy-7-oxo-5beta-cholanate [periplasm]. 3alpha,12alpha-Dihydroxy-7-oxo-5beta-cholanate diffusion extracellular to periplasm, no gene assigned.
- 3alpha,12alpha-Dihydroxy-7-oxo-5beta-cholanate [periplasm] + H+ [periplasm] ⇌ 3alpha,12alpha-Dihydroxy-7-oxo-5beta-cholanate [cytosol] + H+ [cytosol]. Bile acid transport, 7-Dehydrocholate, periplasmatic, no gene assigned.
- 7-hydroxy-Efavirenz Glucuronide [extracellular space] ⇌ 7-hydroxy-Efavirenz Glucuronide [periplasm]. 7-hydroxy-Efavirenz Glucuronide diffusion extracellular to periplasm, no gene assigned.
- 7-hydroxy-Efavirenz Glucuronide [periplasm] + H+ [periplasm] → 7-hydroxy-Efavirenz Glucuronide [cytosol] + H+ [cytosol]. Glucuronate transport in via proton symport 7-hydroxy-Efavirenz Glucuronide, periplasmatic, no gene assigned.
- 7-hydroxy-Efavirenz [cytosol] → 7-hydroxy-Efavirenz [periplasm]. beta-glucuronidase reaction product export 7-hydroxy-Efavirenz, periplasmatic, no gene assigned.
- 7-hydroxy-Efavirenz [extracellular space] ⇌ 7-hydroxy-Efavirenz [periplasm]. 7-hydroxy-Efavirenz diffusion extracellular to periplasm, no gene assigned.
- 8,14-Dihydroxyefavirenz Glucuronide [extracellular space] ⇌ 8,14-Dihydroxyefavirenz Glucuronide [periplasm]. 8,14-Dihydroxyefavirenz Glucuronide diffusion extracellular to periplasm, no gene assigned.
- 8,14-Dihydroxyefavirenz Glucuronide [periplasm] + H+ [periplasm] → 8,14-Dihydroxyefavirenz Glucuronide [cytosol] + H+ [cytosol]. Glucuronate transport in via proton symport 8 14-Dihydroxyefavirenz Glucuronide, periplasmatic, no gene assigned.
- 8,14-Dihydroxyefavirenz [cytosol] → 8,14-Dihydroxyefavirenz [periplasm]. beta-glucuronidase reaction product export 8 14-Dihydroxyefavirenz, periplasmatic, no gene assigned.
- 8,14-Dihydroxyefavirenz [extracellular space] ⇌ 8,14-Dihydroxyefavirenz [periplasm]. 8,14-Dihydroxyefavirenz diffusion extracellular to periplasm, no gene assigned.
- 8-hydroxy-Efavirenz Glucuronide [extracellular space] ⇌ 8-hydroxy-Efavirenz Glucuronide [periplasm]. 8-hydroxy-Efavirenz Glucuronide diffusion extracellular to periplasm, no gene assigned.
- 8-hydroxy-Efavirenz Glucuronide [periplasm] + H+ [periplasm] → 8-hydroxy-Efavirenz Glucuronide [cytosol] + H+ [cytosol]. Glucuronate transport in via proton symport 8-hydroxy-Efavirenz Glucuronide, periplasmatic, no gene assigned.
- 8-hydroxy-Efavirenz [cytosol] → 8-hydroxy-Efavirenz [periplasm]. beta-glucuronidase reaction product export 8-hydroxy-Efavirenz, periplasmatic, no gene assigned.
- 8-hydroxy-Efavirenz [extracellular space] ⇌ 8-hydroxy-Efavirenz [periplasm]. 8-hydroxy-Efavirenz diffusion extracellular to periplasm, no gene assigned.
- N-Acetyl-5-Aminosalicylic Acid [cytosol] ⇌ N-Acetyl-5-Aminosalicylic Acid [periplasm]. N-Acetyl-5-Aminosalicylic Acid permease, periplasmatic, no gene assigned.
- N-Acetyl-5-Aminosalicylic Acid [extracellular space] ⇌ N-Acetyl-5-Aminosalicylic Acid [periplasm]. N-Acetyl-5-Aminosalicylic Acid diffusion extracellular to periplasm, no gene assigned.
- Acetoacetate [extracellular space] ⇌ Acetoacetate [periplasm]. acetoacetate diffusion extracellular to periplasm, no gene assigned.
- Acetoacetate [periplasm] + H+ [periplasm] ⇌ Acetoacetate [cytosol] + H+ [cytosol]. Acetoacetate Transport via Proton Symport, periplasmatic, no gene assigned.
- Acetaldehyde [extracellular space] ⇌ Acetaldehyde [periplasm]. acetaldehyde diffusion extracellular to periplasm, no gene assigned.
- Acetaldehyde [periplasm] ⇌ Acetaldehyde [cytosol]. Acetaldehyde Reversible Transport, periplasmatic, no gene assigned.
- N-acetyl-D-glucosamine [extracellular space] ⇌ N-acetyl-D-glucosamine [periplasm]. N-acetyl-D-glucosamine diffusion extracellular to periplasm, no gene assigned.
- N-acetyl-D-glucosamine [periplasm] + Phosphoenolpyruvate [cytosol] → N-acetyl-D-glucosamine 6-phosphate(2-) [cytosol] + Pyruvate [cytosol]. N-Acetyl-D-glucosamine transport via PEP:Pyr PTS, periplasmatic, no gene assigned.
- N-Acetylisoniazid [cytosol] ⇌ N-Acetylisoniazid [periplasm]. N-Acetylisoniazid permease, periplasmatic, no gene assigned.
- N-Acetylisoniazid [extracellular space] ⇌ N-Acetylisoniazid [periplasm]. N-Acetylisoniazid diffusion extracellular to periplasm, no gene assigned.
- Acetaminophen glucuronide [extracellular space] ⇌ Acetaminophen glucuronide [periplasm]. Acetaminophen glucuronide diffusion extracellular to periplasm, no gene assigned.
- Acetaminophen glucuronide [periplasm] + H+ [periplasm] → Acetaminophen glucuronide [cytosol] + H+ [cytosol]. Glucuronate transport in via proton symport Acetaminophen glucuronide, periplasmatic, no gene assigned.
- Acetaminophen Glucuronide [extracellular space] ⇌ Acetaminophen Glucuronide [periplasm]. Acetaminophen Glucuronide diffusion extracellular to periplasm, no gene assigned.
- Acetaminophen Glucuronide [periplasm] + H+ [periplasm] → Acetaminophen Glucuronide [cytosol] + H+ [cytosol]. Glucuronate transport in via proton symport Acetaminophen Glucuronide, periplasmatic, no gene assigned.
- acetaminophen/ paracetamol [cytosol] → acetaminophen/ paracetamol [periplasm]. beta-glucuronidase reaction product export Acetaminophen, periplasmatic, no gene assigned.
- acetaminophen/ paracetamol [extracellular space] ⇌ acetaminophen/ paracetamol [periplasm]. acetaminophen/ paracetamol diffusion extracellular to periplasm, no gene assigned.
- Acetyl 4-Aminobenzoylglycine Glucuronide [extracellular space] ⇌ Acetyl 4-Aminobenzoylglycine Glucuronide [periplasm]. Acetyl 4-Aminobenzoylglycine Glucuronide diffusion extracellular to periplasm, no gene assigned.
- Acetyl 4-Aminobenzoylglycine Glucuronide [periplasm] + H+ [periplasm] → Acetyl 4-Aminobenzoylglycine Glucuronide [cytosol] + H+ [cytosol]. Glucuronate transport in via proton symport Acetyl 4-Aminobenzoylglycine Glucuronide, periplasmatic, no gene assigned.
- Acetyl 4-Aminobenzoylglycine [cytosol] → Acetyl 4-Aminobenzoylglycine [periplasm]. beta-glucuronidase reaction product export Acetyl 4-Aminobenzoylglycine, periplasmatic, no gene assigned.
- Acetyl 4-Aminobenzoylglycine [extracellular space] ⇌ Acetyl 4-Aminobenzoylglycine [periplasm]. Acetyl 4-Aminobenzoylglycine diffusion extracellular to periplasm, no gene assigned.
- Acetate [extracellular space] ⇌ Acetate [periplasm]. acetate diffusion extracellular to periplasm, no gene assigned.
- Acetate [periplasm] ⇌ Acetate [cytosol]. acetate transporter, periplasmatic, no gene assigned.
- Adenosine [extracellular space] ⇌ Adenosine [periplasm]. Adenosine diffusion extracellular to periplasm, no gene assigned.
- Adenosine [periplasm] + H+ [periplasm] ⇌ Adenosine [cytosol] + H+ [cytosol]. Adenosine Transport Cnt3, periplasmatic, no gene assigned.
- Adenosylcobalamin [extracellular space] ⇌ Adenosylcobalamin [periplasm]. Adenosylcobalamin diffusion extracellular to periplasm, no gene assigned.
- Adenosylcobalamin [periplasm] + ATP [cytosol] + H2O [cytosol] → Adenosylcobalamin [cytosol] + ADP [cytosol] + H+ [cytosol] + phosphate [cytosol]. Adenosylcobalamin transport via ABC system, periplasmatic, no gene assigned.
- Adenosylcobalamin [cytosol] → Adenosylcobalamin [periplasm]. Release of B12 by SIMPle Diffusion, periplasmatic, no gene assigned.
- 2-Oxoglutarate [extracellular space] ⇌ 2-Oxoglutarate [periplasm]. 2-Oxoglutarate diffusion extracellular to periplasm, no gene assigned.
- 2-Oxoglutarate [periplasm] + H+ [periplasm] ⇌ 2-Oxoglutarate [cytosol] + H+ [cytosol]. 2-oxoglutarate reversible transport via symport, periplasmatic, no gene assigned.
- L-alanyl-L-aspartate [extracellular space] ⇌ L-alanyl-L-aspartate [periplasm]. L-alanyl-L-aspartate diffusion extracellular to periplasm, no gene assigned.